AGORA2 Escherichia coli KTE225: Phenylalanine metabolism
Organism: Escherichia coli KTE225
33 reactions and 38 genes.

1. 3-hydroxycinnamate hydroxylase, EC 1.14.13.-
   3-hydroxycinnamic acid + proton + Nicotinamide adenine dinucleotide - reduced + O2 -> 2,3-dihydroxicinnamic acid + Water + Nicotinamide adenine dinucleotide  (cytosol)
   Genes: A17O_RS16280
   MetaNetX MNXR156

2. 2,3-dihydroxycinnamate 1,2-dioxygenase, EC 1.13.11.16
   2,3-dihydroxicinnamic acid + O2 -> proton + 2-hydroxy-6-ketononatrienedioate  (cytosol)
   Genes: A17O_RS16275
   MetaNetX MNXR1547

3. 2-hydroxy-6-ketononotrienedioate hydrolase, EC 3.7.1.14
   Water + 2-hydroxy-6-ketononatrienedioate -> Fumarate + proton + 2-Oxopent-4-enoate  (cytosol)
   Genes: A17O_RS16270
   MetaNetX MNXR79300

4. 2-oxopent-4-enoate hydratase, EC 4.2.1.80
   Water + 2-Oxopent-4-enoate -> 4-Hydroxy-2-oxopentanoate  (cytosol)
   Genes: WP_000160742.1 or A17O_RS16265
   MetaNetX MNXR69594

5. 4-hydroxy-2-oxopentanoate aldolase, EC 4.1.3.39
   4-Hydroxy-2-oxopentanoate -> Acetaldehyde + Pyruvate  (cytosol)
   Genes: (A17O_RS16255 or WP_001013499.1) or (A17O_RS16255 or WP_001013499.1)
   MetaNetX MNXR2997

6. 3-(3-hydroxy-phenyl)propionate hydroxylase, EC 1.14.13.-
   3-(3-hydroxy-phenyl)propionate + proton + Nicotinamide adenine dinucleotide - reduced + O2 -> 3-(2,3-Dihydroxyphenyl)propanoate + Water + Nicotinamide adenine dinucleotide  (cytosol)
   Genes: A17O_RS16280
   MetaNetX MNXR162

7. 2,3-dihydroxypheylpropionate 1,2-dioxygenase, EC 1.13.11.16
   3-(2,3-Dihydroxyphenyl)propanoate + O2 -> proton + 2-Hydroxy-6-oxonona-2,4-diene-1,9-dioate  (cytosol)
   Genes: A17O_RS16275
   MetaNetX MNXR75896

8. 2-hydroxy-6-ketonona-2,4-dienedioic acid hydrolase, EC 3.7.1.-
   Water + 2-Hydroxy-6-oxonona-2,4-diene-1,9-dioate -> proton + 2-Oxopent-4-enoate + Succinate  (cytosol)
   Genes: A17O_RS16270
   MetaNetX MNXR71753

9. 3-deoxy-D-arabino-heptulosonate 7-phosphate synthetase, EC 4.1.2.15
   D-Erythrose 4-phosphate + Water + Phosphoenolpyruvate -> 2-Dehydro-3-deoxy-D-arabino-heptonate 7-phosphate + hydrogenphosphate  (cytosol)
   Genes: unknown genes and (A17O_RS04100 or A17O_RS09105 or A17O_RS14140)
   MetaNetX MNXR1486

10. 3-dehydroquinate synthase, EC 4.2.3.4
   2-Dehydro-3-deoxy-D-arabino-heptonate 7-phosphate -> 3-Dehydroquinate + hydrogenphosphate  (cytosol)
   Genes: A17O_RS23650 or WP_000439850.1
   MetaNetX MNXR1594

11. 3-dehydroquinate dehydratase, irreversible, EC 4.2.1.10
   3-Dehydroquinate -> 3-Dehydroshikimate + Water  (cytosol)
   Genes: A17O_RS09165
   MetaNetX MNXR55233

12. shikimate dehydrogenase, EC 1.1.1.25
   3-Dehydroshikimate + proton + Nicotinamide adenine dinucleotide phosphate - reduced <-> Nicotinamide adenine dinucleotide phosphate + Shikimate  (cytosol)
   Genes: A17O_RS24095 or A17O_RS09170 or WP_000451230.1 or WP_000383491.1
   MetaNetX MNXR55917

13. shikimate:NAD+ 3-oxidoreductase
   Nicotinamide adenine dinucleotide + Shikimate <-> 3-Dehydroshikimate + proton + Nicotinamide adenine dinucleotide - reduced  (cytosol)
   Genes: WP_000383491.1

14. shikimate kinase, EC 2.7.1.71
   ATP + Shikimate -> ADP + proton + Shikimate 5-phosphate  (cytosol)
   Genes: 1181771.3.99_1.peg
   MetaNetX MNXR4842

15. 3-phosphoshikimate 1-carboxyvinyltransferase, EC 2.5.1.19
   Phosphoenolpyruvate + Shikimate 5-phosphate <-> 5-O-(1-Carboxyvinyl)-3-phosphoshikimate + hydrogenphosphate  (cytosol)
   Genes: 1181771.3.2265_6.peg
   MetaNetX MNXR4464

16. chorismate synthase, EC 4.2.3.5
   5-O-(1-Carboxyvinyl)-3-phosphoshikimate -> chorismate + hydrogenphosphate  (cytosol)
   Genes: 1181771.3.3945.peg
   MetaNetX MNXR1160

17. chorismate mutase, EC 5.4.99.5
   chorismate -> Prephenate  (cytosol)
   Genes: 1181771.3.4195_10_13.peg or 1181771.3.4196_10_23.peg
   MetaNetX MNXR1159

18. L-arogenate aminotransferase
   L-Arogenate + 2-Oxoglutarate <-> L-glutamate + Prephenate  (cytosol)
   Genes: A17O_RS01530 or WP_001309772.1

19. Phenylalanine Transaminase, EC 2.6.1.1, 2.6.1.42, 2.6.1.5, 2.6.1.57, 2.6.1.58, 2.6.1.9
   2-Oxoglutarate + L-phenylalanine <-> L-glutamate + keto-phenylpyruvate  (cytosol)
   Genes: 1181771.3.2285_21.peg or 1181771.3.2855_21.peg or 1181771.3.3584_20.peg or 1181771.3.4267_21.peg or 1181771.3.830_16.peg
   Rhea 25155; KEGG R00694; MetaNetX MNXR102631

20. L-arogenate:2-oxoglutarate aminotransferase, EC 2.6.1.57
   L-Arogenate + Oxaloacetate <-> L-aspartate + Prephenate  (cytosol)
   Genes: 1181771.3.2285_21.peg or 1181771.3.2855_21.peg or 1181771.3.3584_20.peg or 1181771.3.4267_21.peg or 1181771.3.830_16.peg
   MetaNetX MNXR8691

21. prephenate dehydratase, EC 4.2.1.51
   proton + Prephenate -> Carbon dioxide + Water + keto-phenylpyruvate  (cytosol)
   Genes: 1181771.3.4195_10_13.peg
   MetaNetX MNXR4404

22. L-quinate:NADP+ 3-oxidoreductase
   Nicotinamide adenine dinucleotide phosphate + Quinate <-> 3-Dehydroquinate + proton + Nicotinamide adenine dinucleotide phosphate - reduced  (cytosol)
   Genes: WP_000383491.1

23. Quinate:NAD+ 5-oxidoreductase
   Nicotinamide adenine dinucleotide + Quinate <-> 3-Dehydroquinate + proton + Nicotinamide adenine dinucleotide - reduced  (cytosol)
   Genes: WP_000383491.1

24. Melilotate 3-monooxygenase, EC 1.14.13.4
   proton + Melilotate + Nicotinamide adenine dinucleotide - reduced + O2 -> 3-(2,3-Dihydroxyphenyl)propanoate + Water + Nicotinamide adenine dinucleotide  (cytosol)
   Genes: A17O_RS16280
   MetaNetX MNXR7422

25. Phenylacetate Coenzyme A Ligase, EC 6.2.1.30
   ATP + Coenzyme A + phenylacetate -> AMP + phenylacetyl-CoA(4-) + Diphosphate  (cytosol)
   Rhea 20959; KEGG R02539; MetaNetX MNXR102315

26. predicted multicomponent oxygenase/reductase subunit for phenylacetic acid degradation, EC 1.14.13.149
   Water + O2 + phenylacetyl-CoA(4-) -> cis-dihydrodiol derivative of phenylacetyl-CoA  (cytosol)

27. Beta-ketoadipyl-CoA thiolase, EC 2.3.1.16
   Coenzyme A + cis-dihydrodiol derivative of phenylacetyl-CoA + Water -> Acetyl-CoA + 3-hydroxyadipyl-CoA  (cytosol)

28. L-Phenylalanine Carboxy-Lyase, EC 4.1.1.28, 4.1.1.53
   proton + L-phenylalanine -> Carbon dioxide + 2-phenylethanamine  (cytosol)
   Genes: A17O_RS20600 or WP_016238970.1
   Rhea 19720; KEGG R00699; MetaNetX MNXR102650

29. Phenylpropanoate Dioxygenase, EC 1.14.12.19
   proton + Nicotinamide adenine dinucleotide - reduced + O2 + Phenylpropanoate -> cis-3-(3-carboxyethyl)-3,5-cyclohexadiene-1,2-diol + Nicotinamide adenine dinucleotide  (cytosol)
   Genes: A17O_RS04415 or A17O_RS04410 or (A17O_RS04395 and A17O_RS04405)
   MetaNetX MNXR4410

30. 2,3-dihydroxyphenylpropionate dehydrogenase, EC 1.3.1.87
   cis-3-(3-carboxyethyl)-3,5-cyclohexadiene-1,2-diol + Nicotinamide adenine dinucleotide -> 3-(2,3-Dihydroxyphenyl)propanoate + proton + Nicotinamide adenine dinucleotide - reduced  (cytosol)
   Genes: A17O_RS04400
   MetaNetX MNXR1582

31. L-Phenylalanine ammonia-lyase
   L-phenylalanine <-> trans-Cinnamate + Ammonium  (cytosol)
   Genes: A17O_RS0125110 or WP_001316209.1

32. Cinnamate dioxygenase, EC 1.14.12.19, 1.14.12.-
   trans-Cinnamate + proton + Nicotinamide adenine dinucleotide - reduced + O2 -> cis-3-(3-carboxyethenyl)-3,5-cyclohexadiene-1,2-diol + Nicotinamide adenine dinucleotide  (cytosol)
   Genes: A17O_RS04415 or A17O_RS04410
   MetaNetX MNXR1169

33. 2,3-dihydroxycinnamate dehydrogenase, EC 1.3.1.87
   cis-3-(3-carboxyethenyl)-3,5-cyclohexadiene-1,2-diol + Nicotinamide adenine dinucleotide -> 2,3-dihydroxicinnamic acid + proton + Nicotinamide adenine dinucleotide - reduced  (cytosol)
   Genes: A17O_RS04400
   MetaNetX MNXR1546